AGORA 1.03 Bacillus pseudofirmus OF4: Lysine metabolism
Organism: Bacillus pseudofirmus OF4
7 reactions and 7 genes.

1. Lysine biosynthesis AAA pathway 2/AcetylCoA to Lysine
   N2-Acetyl-L-aminoadipyl-delta-phosphate + NADPH → N2-Acetyl-L-aminoadipate semialdehyde + NADP+ + phosphate  (cytosol)
   Genes: g.1270.peg.3587

2. N-acetyl-L,L-diaminopimelate deacetylase, EC 3.5.1.47
   H2O + N6-Acetyl-LL-2,6-diaminoheptanedioate ⇌ LL-2,6-Diaminoheptanedioate + acetate  (cytosol)
   Genes: g.1270.peg.1447

3. diaminopimelate epimerase, EC 5.1.1.7
   LL-2,6-Diaminoheptanedioate ⇌ meso-2,6-Diaminoheptanedioate  (cytosol)
   Genes: g.1270.peg.4151

4. diaminopimelate decarboxylase, EC 4.1.1.20
   meso-2,6-Diaminoheptanedioate + H+ → CO2 + L-lysinium(1+)  (cytosol)
   Genes: g.1270.peg.2832

5. Lysine 2,3-aminomutase (EC 5.4.3.2)
   L-lysinium(1+) ⇌ (3S)-3,6-Diaminohexanoate  (cytosol)
   Genes: g.1270.peg.2964

6. lysine decarboxylase, EC 4.1.1.18
   H+ + L-lysinium(1+) → 1,5-Diaminopentane + CO2  (cytosol)
   Genes: g.1270.peg.1275 or g.1270.peg.310

7. L-2-Amino-6-oxopimelate conversion to 2,3,4,5-Tetrahydrodipicolinate (spontaneous)
   L-2-Amino-6-oxopimelate → H2O + H+ + 2,3,4,5-Tetrahydrodipicolinate  (cytosol)
   Genes: unknown gene

Genes: g.1270.peg.3587, g.1270.peg.1447, g.1270.peg.2832, g.1270.peg.4151, g.1270.peg.2964, g.1270.peg.1275, g.1270.peg.310